Cardiolipin Biosynthesis CL(a-13:0/19:0/i-19:0/i-24:0) (SMP0245403)

Organism: Homo sapiens
Category: Metabolite Pathway / Metabolic

Summary:
Cardiolipin (CL) is an important component of the inner mitochondrial membrane where it constitutes about 20% of the total lipid composition. It is essential for the optimal function of numerous enzymes that are involved in mitochondrial energy metabolism (Wikipedia). Cardiolipin biosynthesis occurs mainly in the mitochondria, but there also exists an alternative synthesis route for CDP-diacylglycerol that takes place in the endoplasmic reticulum. This second route may supplement this pathway. All membrane-localized enzymes are coloured dark green in the image. First, dihydroxyacetone phosphate (or glycerone phosphate) from glycolysis is used by the cytosolic enzyme glycerol-3-phosphate dehydrogenase [NAD(+)] to synthesize sn-glycerol 3-phosphate. Second, the mitochondrial outer membrane enzyme glycerol-3-phosphate acyltransferase esterifies an acyl-group to the sn-1 position of sn-glycerol 3-phosphate to form 1-acyl-sn-glycerol 3-phosphate (lysophosphatidic acid or LPA). Third, the enzyme 1-acyl-sn-glycerol-3-phosphate acyltransferase converts LPA into phosphatidic acid (PA or 1,2-diacyl-sn-glycerol 3-phosphate) by esterifying an acyl-group to the sn-2 position of the glycerol backbone. PA is then transferred to the inner mitochondrial membrane to continue cardiolipin synthesis. Fourth, magnesium-dependent phosphatidate cytidylyltransferase catalyzes the conversion of PA into CDP-diacylglycerol. Fifth, CDP-diacylglycerol--glycerol-3-phosphate 3-phosphatidyltransferase synthesizes phosphatidylglycerophosphate (PGP). Sixth, phosphatidylglycerophosphatase and protein-tyrosine phosphatase dephosphorylates PGP to form phosphatidylglycerol (PG). Last, cardiolipin synthase catalyzes the synthesis of cardiolipin by transferring a phosphatidyl group from a second CDP-diacylglycerol to PG. It requires a divalent metal cation cofactor.

Proteins:
Glycerol-3-phosphate dehydrogenase [NAD(+)], cytoplasmic (GPD1, P21695); 1-Acyl-sn-glycerol-3-phosphate acyltransferase epsilon (AGPAT5, Q9NUQ2); Phosphatidate cytidylyltransferase 2 (CDS2, O95674); CDP-diacylglycerol--glycerol-3-phosphate 3-phosphatidyltransferase, mitochondrial (PGS1, Q32NB8); Phosphatidylglycerophosphatase and protein-tyrosine phosphatase 1 (PTPMT1, Q8WUK0); Cardiolipin synthase (CRLS1, Q9UJA2); Glycerol-3-phosphate acyltransferase

Genes in the diagram:
GPAM

Metabolites:
Anteisotridecanoyl-CoA; CDP-DG(i-19:0/i-24:0); Coenzyme A; Cytidine monophosphate; Cytidine triphosphate; Dihydroxyacetone phosphate; Glycerol 3-phosphate; Hydrogen Ion; LysoPA(a-13:0/0:0); NAD; NADH; Nonadecanoyl-CoA; PG(16:0/16:0); Phosphate; Pyrophosphate; Water

Reactions among these elements:
1. Dihydroxyacetone phosphate + NADH => Glycerol 3-phosphate + NAD; catalysed by Glycerol-3-phosphate dehydrogenase [NAD(+)], cytoplasmic (GPD1)
2. Anteisotridecanoyl-CoA + Glycerol 3-phosphate => Coenzyme A + LysoPA(a-13:0/0:0); catalysed by Glycerol-3-phosphate acyltransferase (GPAM)

References:
PMID 16678169, PMID 21173190, PMID 22409430, PMID 18238778, PMID 16460752, PMID 24549054, PMID 7772607, PMID 14702039, PMID 17974005